Xylan Metabolism in an organism or community that the file does not name
Subsystem of SRR9219873.asm1 (Gibbons-Lab/2021_microbiome_course_data), a genome-scale metabolic model of an organism or community that the file does not name. It holds 4 reactions and 1 gene.
The model file names no subsystems; reactions are grouped by the subsystem or pathway that their identifiers have in BiGG, VMH, KEGG or MetaCyc, so a group may be only a fragment of its pathway.

1. Alpha-glucuronidase, de-branching xylan (GLCURS1)
   H2O + Xylan (4 backbone units, 1 glcur side chain) <-> D-Glucuronate + Xylotetraose  (cytosol)

2. Exo-xylosidase (XYLOS1)
   3 H2O + Xylotetraose <-> 4 D-Xylose  (cytosol)
   Genes: k141_70_56

3. Exo-xylosidase (XYLOS2)
   2 H2O + Xylotriose <-> 3 D-Xylose  (cytosol)
   Genes: k141_70_56

4. Exo-xylosidase (XYLOS3)
   H2O + Xylobiose <-> 2 D-Xylose  (cytosol)
   Genes: k141_70_56